One subsystem of ModelinRefCondition_met_L_c (bgoli/cbmpy-dev), a genome-scale metabolic model of an organism or community that the file does not name: 19 reactions.
The model file names no subsystems; reactions are grouped by the subsystem or pathway that their identifiers have in BiGG, VMH, KEGG or MetaCyc, so a group may be only a fragment of its pathway.

1. precorrin-6A reductase, EC 1.3.1.54
   H+ + NADPH + Precorrin 6A -> NADP+ + Precorrin 6B  (cytosol)

2. precorrin-6Y C5,15-methyltransferase (decarboxylating), EC 2.1.1.132
   2 S-Adenosyl-L-methionine + Precorrin 6B -> 2 H+ + CO2 + 2 S-Adenosyl-L-homocysteine + Precorrin 8  (cytosol)

3. Hydrogenobyrinate  <=> Hydrogenobyrinate a,c diamide
   2 ATP + H2O + 2 L-Glutamine + Reduced ferredoxin + Hydrogenobyrinate -> 2 ADP + H+ + Diphosphate + 2 L-Glutamate + Oxidized ferredoxin + Hydrogenobyrinate a,c diamide  (cytosol)

4. chlorophyll a synthase, EC 2.5.1.62
   H+ + Chlorophyllide a + Phytyl diphosphate -> Diphosphate + Chlorophyll a  (cytosol)

5. precorrin-2 C20-methyltransferase, EC 2.1.1.130
   S-Adenosyl-L-methionine + dihydrosirohydrochlorin -> H+ + S-Adenosyl-L-homocysteine + Precorrin 3 A  (cytosol)

6. Precorrin 3A + Oxygen <=> Precorrin 3B
   H+ + 0.5 O2 + Precorrin 3 A -> Precorrin 3B  (cytosol)

7. precorrin-3B C17-methyltransferase, EC 2.1.1.131
   S-Adenosyl-L-methionine + Precorrin 3B -> 3 H+ + S-Adenosyl-L-homocysteine + Precorrin 4  (cytosol)

8. precorrin-4 C11-methyltransferase, EC 2.1.1.133
   S-Adenosyl-L-methionine + Precorrin 4 -> H+ + S-Adenosyl-L-homocysteine + Precorrin 5  (cytosol)

9. cob(I)yrinic acid a,c-diamide adenosyltransferase, EC 2.5.1.17
   ATP + H+ + Cob(I)yrinate a,c diamide -> Adenosyl cobyrinate diamide + Inorganic triphosphate  (cytosol)

10. uroporphyrinogen decarboxylase (uroporphyrinogen I), EC 4.1.1.37
   4 H+ + Uroporphyrinogen I -> 4 CO2 + Coproporphyrinogen I  (cytosol)

11. Mg-protoporphyrin IX magnesium-lyase, EC 6.6.1.1
   ATP + H2O + Protoporphyrin + magnesium <-> ADP + 3 H+ + Phosphate + Magnesium protoporphyrin  (cytosol)

12. S-adenosyl-L-methionine_magnesium-protoporphyrin-IX O-methyltransferase, EC 2.1.1.11
   S-Adenosyl-L-methionine + Magnesium protoporphyrin -> S-Adenosyl-L-homocysteine + Magnesium protoporphyrin monomethyl ester  (cytosol)

13. magnesium-protoporphyrin-IX 13-monomethyl ester,NADPH_h2o oxidoreductase (hydroxylating)
   H2O + NADP+ + Magnesium protoporphyrin monomethyl ester -> H+ + NADPH + 13(1)-Hydroxy-magnesium-protoporphyrin IX 13-monomethyl ester  (cytosol)

14. magnesium-protoporphyrin-IX 13-monomethyl ester,NADPH_oxygen oxidoreductase (hydroxylating), EC 1.14.13.81
   H+ + O2 + NADPH + 13(1)-Hydroxy-magnesium-protoporphyrin IX 13-monomethyl ester -> 2 H2O + NADP+ + 13(1)-Oxo-magnesium-protoporphyrin IX 13-monomethyl ester  (cytosol)

15. magnesium-protoporphyrin-IX 13-monomethyl ester NADPH_oxygen oxidoreductase (hydroxylating), EC 1.14.13.81
   H+ + O2 + NADPH + 13(1)-Oxo-magnesium-protoporphyrin IX 13-monomethyl ester -> 2 H2O + NADP+ + Divinylprotochlorophyllide  (cytosol)

16. divinyl protochlorophyllide a 8-vinyl-reductase, EC 1.3.1.75
   H+ + NADPH + Divinylprotochlorophyllide -> NADP+ + Protochlorophyllide  (cytosol)

17. magnesium-protoporphyrin-IX 13-monomethyl ester,NADPH
   NADP+ + 13(1)-Oxo-magnesium-protoporphyrin IX 13-monomethyl ester -> H+ + NADPH + Divinylprotochlorophyllide  (cytosol)

18. magnesium-protoporphyrin-IX 13-monomethyl ester,NADPH
   NADP+ + 13(1)-Hydroxy-magnesium-protoporphyrin IX 13-monomethyl ester -> H+ + NADPH + 13(1)-Oxo-magnesium-protoporphyrin IX 13-monomethyl ester  (cytosol)

19. magnesium-protoporphyrin-IX 13-monomethyl ester,NADPH_oxygen oxidoreductase (hydroxylating), EC 1.14.13.81
   H+ + O2 + NADPH + Magnesium protoporphyrin monomethyl ester -> H2O + NADP+ + 13(1)-Hydroxy-magnesium-protoporphyrin IX 13-monomethyl ester  (cytosol)

Subsystem: Porphyrin and chlorophyll metabolism